Pathway: Protein export - Chlamydia trachomatis B/TZ1A828/OT
KEGG pathway ctz03060
Organism: Chlamydia trachomatis B/TZ1A828/OT (Prokaryotes > Bacteria > Chlamydiota > Chlamydia)
Genes are placed on KEGG's reference pathway by orthology. The organism may not use every step.
Class: Genetic Information Processing > Folding, sorting and degradation

[Genes]
- secA (CTB_7061): preprotein translocase subunit [K03070; EC 7.4.2.8]
- secE (CTB_3161): preprotein translocase subunit SecE [K03073]
- secG (CTB_3501): preprotein translocase subunit SecG [K03075]
- secY (CTB_5131): preprotein translocase subunit SecY [K03076]
- lepB (CTB_0201): signal peptidase I [K03100; EC 3.4.21.89]
- lspA (CTB_4071): lipoprotein signal peptidase [K03101; EC 3.4.23.36]
- ffh (CTB_0251): signal recognition particle, subunit FFH/SRP54 [K03106; EC 3.6.5.4]
- ftsY (CTB_8281): fused signal recognition particle receptor [K03110]
- CTB_7461: preprotein translocase subunit YajC [K03210]
- oxaA (CTB_2461): YidC/Oxa1 family membrane protein insertase [K03217]
- secF (CTB_4501): SecD/SecF fusion protein [K12257]
